One subsystem of 1502.338 (emmamglass/PATHGENN), a genome-scale metabolic model of Clostridium perfringens: 5 reactions and 2 genes.
The model file names no subsystems; reactions are grouped by the subsystem or pathway that their identifiers have in BiGG, VMH, KEGG or MetaCyc, so a group may be only a fragment of its pathway.
Identifiers like dia:Dtpsy_1592 are KEGG genes, often of other species, which seem to stand in for this genome's matching genes.

1. 1,3,4,6-Tetrachloro-1,4-cyclohexadiene chlorohydrolase, EC 3.8.1.5
   1,3,4,6-Tetrachloro-1,4-cyclohexadiene + H2O <-> H+ + Cl- + 2,4,5-Trichloro-2,5-cyclohexadiene-1-ol  (cytosol)
   Genes: dia:Dtpsy_1592

2. LINB2-RXN, EC 3.8.1.5
   2,4,5-Trichloro-2,5-cyclohexadiene-1-ol + H2O <-> Cl- + 2,5-Dichloro-2,5-cyclohexadiene-1,4-diol + H+  (cytosol)
   Genes: dia:Dtpsy_1592

3. beta-hexachlorocyclohexane halidohydrolase, EC 3.8.1.5
   beta-BHC + H2O <-> beta-2,3,4,5,6-Pentachlorocyclohexanol + H+ + Cl-  (cytosol)
   Genes: dia:Dtpsy_1592

4. beta-2,3,4,5,6-Pentachlorocyclohexanol halidohydrolase, EC 3.8.1.5
   H2O + beta-2,3,4,5,6-Pentachlorocyclohexanol <-> beta-2,3,5,6-Tetrachloro-1,4-cyclohexanediol + H+ + Cl-  (cytosol)
   Genes: dia:Dtpsy_1592

5. Chloroacetic acid halidohydrolase, EC 3.8.1.2, 3.8.1.3
   H2O + Chloroacetic acid <-> H+ + Cl- + Glycolate  (cytosol)
   Genes: cpe:CPE0762

Subsystem: Chlorocyclohexane and chlorobenzene degradation